One subsystem of Generated from BioCyc Pathway/Genome Database (bernardnguyen/RetSynth), a genome-scale metabolic model of an organism or community that the file does not name: 22 reactions and 5 genes.

- geissoschizine + an oxidized electron acceptor → polyneuridine aldehyde + a reduced electron acceptor in the CCO-CYTOSOL. rxn04062, no gene assigned.
- H2O + polyneuridine aldehyde → methanol + CO2 + 16-epivellosimine in the CCO-CYTOSOL. 3.1.1.78-RXN, encoded by G-6083.
- 16-epivellosimine → vellosimine in the CCO-CYTOSOL. rxn04059, no gene assigned.
- vellosimine + NADPH + H+ → 10-deoxysarpagine + NADP+ in the CCO-CYTOSOL. 1.1.1.273-RXN, no gene assigned.
- 10-deoxysarpagine + NADH + oxygen + H+ → sarpagine + NAD+ + H2O in the CCO-CYTOSOL. 1.14.13.91-RXN-10-DEOXYSARPAGINE/NADH/OXYGEN-MOLECULE/PROTON//CPD-4243/NAD/WATER.66., no gene assigned.
- 10-deoxysarpagine + NADPH + oxygen + H+ → sarpagine + NADP+ + H2O in the CCO-CYTOSOL. 1.14.13.91-RXN-10-DEOXYSARPAGINE/NADPH/OXYGEN-MOLECULE/PROTON//CPD-4243/NADP/WATER.68., no gene assigned.
- 16-epivellosimine + acetyl-CoA ⇌ vinorine + coenzyme A in the CCO-CYTOSOL. 2.3.1.160-RXN, encoded by G-9543.
- oxygen + vinorine + NADPH + H+ → vomilenine + H2O + NADP+ in the CCO-CYTOSOL. 1.14.13.75-RXN, no gene assigned.
- vomilenine + NADPH + H+ → 1,2-dihydrovomilenine + NADP+ in the CCO-CYTOSOL. 1.5.1.32-RXN, no gene assigned.
- 1,2-dihydrovomilenine + NADPH + H+ → 17-O-acetylnorajmaline + NADP+ in the CCO-CYTOSOL. 1.3.1.73-RXN, no gene assigned.
- 17-O-acetylnorajmaline + H2O → norajmaline + acetate + H+ in the CCO-CYTOSOL. 17-O-acetylnorajmaline O-acetylhydrolase (EC 3.1.1.80), encoded by (G-9544) or ().
- norajmaline + S-adenosyl-L-methionine → ajmaline + S-adenosyl-L-homocysteine + H+ in the CCO-CYTOSOL. RXN-8221 (EC 2.1.1.-), no gene assigned.
- 17-O-acetylnorajmaline + S-adenosyl-L-methionine → 17-O-acetylajmaline + S-adenosyl-L-homocysteine + H+ in the CCO-CYTOSOL. RXN-8219 (EC 2.1.1.-), no gene assigned.
- 17-O-acetylajmaline + H2O → ajmaline + acetate + H+ in the CCO-CYTOSOL. RXN-8222 (EC 3.1.1.80), encoded by (G-9544) or ().
- UDP-alpha-D-glucose + vomilenine → H+ + raucaffricine + UDP in the CCO-CYTOSOL. 2.4.1.219-RXN, no gene assigned.
- raucaffricine + H2O → vomilenine + alpha-D-glucopyranose in the CCO-CYTOSOL. RAUCAFFRICINE-BETA-GLUCOSIDASE-RXN-RAUCAFFRICINE/WATER//VOMILENINE/ALPHA-GLUCOSE.46. (EC 3.2.1.125), encoded by G-9545.
- raucaffricine + H2O → vomilenine + beta-D-glucopyranose in the CCO-CYTOSOL. RAUCAFFRICINE-BETA-GLUCOSIDASE-RXN-RAUCAFFRICINE/WATER//VOMILENINE/GLC.36. (EC 3.2.1.125), encoded by G-9545.
- raucaffricine + H2O → vomilenine + D-glucopyranose in the CCO-CYTOSOL. Raucaffricine beta-D-glucohydrolase (EC 3.2.1.125), encoded by G-9545.
- strictosidine + H2O → strictosidine-aglycone + alpha-D-glucopyranose in the CCO-CYTOSOL. STRICTOSIDINE-BETA-GLUCOSIDASE-RXN-STRICTOSIDINE/WATER//STRICTOSIDINE-AGLYCONE/ALPHA-GLUCOSE.58. (EC 3.2.1.105), encoded by G-44584.
- strictosidine + H2O → strictosidine-aglycone + beta-D-glucopyranose in the CCO-CYTOSOL. STRICTOSIDINE-BETA-GLUCOSIDASE-RXN-STRICTOSIDINE/WATER//STRICTOSIDINE-AGLYCONE/GLC.48. (EC 3.2.1.105), encoded by G-44584.
- strictosidine + H2O → strictosidine-aglycone + D-glucopyranose in the CCO-CYTOSOL. Strictosidine beta-D-glucohydrolase (EC 3.2.1.105), encoded by G-44584.
- geissoschizine + NADP+ ⇌ 4,21-dehydrogeissoschizine + NADPH in the CCO-CYTOSOL. Geissoschizine:NADP+ 4,21-oxidoreductase (EC 1.3.1.36), encoded by () or ().

Subsystem: ajmaline and sarpagine biosynthesis